Arginine and proline metabolism in an organism or community that the file does not name
Subsystem of G2R10 (sirno/niche_expansion_data), a genome-scale metabolic model of an organism or community that the file does not name. It holds 38 reactions and 32 genes.
The model file names no subsystems; reactions are grouped by the subsystem or pathway that their identifiers have in BiGG, VMH, KEGG or MetaCyc, so a group may be only a fragment of its pathway.

- N2-Acetyl-L-ornithine + H2O → Acetate + Ornithine in the cytosol. Acetylornithine deacetylase (EC 3.5.1.16), encoded by SEED_fig_6666666_304743_peg_4317.
- Carbamoyl phosphate + Ornithine ⇌ L-Citrulline + H+ + Phosphate in the cytosol. Ornithine carbamoyltransferase (EC 2.1.3.3), encoded by SEED_fig_6666666_304743_peg_3173 or SEED_fig_6666666_304743_peg_4199 or SEED_fig_6666666_304743_peg_4280.
- L-Aspartate + ATP + L-Citrulline → AMP + N(omega)-(L-Arginino)succinate + H+ + Diphosphate in the cytosol. Argininosuccinate synthase (EC 6.3.4.5), encoded by SEED_fig_6666666_304743_peg_4320 or SEED_fig_6666666_304743_peg_4321.
- N(omega)-(L-Arginino)succinate ⇌ L-Arginine + Fumarate in the cytosol. Argininosuccinate lyase (EC 4.3.2.1), encoded by SEED_fig_6666666_304743_peg_4321.
- L-Arginine + H+ → Agmatine + CO2 in the cytosol. Arginine decarboxylase (EC 4.1.1.19), encoded by SEED_fig_6666666_304743_peg_2178.
- Agmatine + H2O → Putrescine + Urea in the cytosol. Agmatinase (EC 3.5.3.11), encoded by SEED_fig_6666666_304743_peg_2179.
- 2-Oxoglutarate + Putrescine → 4-Aminobutanal + L-Glutamate in the cytosol. Putrescine Transaminase (EC 2.6.1.82), encoded by SEED_fig_6666666_304743_peg_4544.
- Acetyl-CoA + L-Glutamate → N-Acetyl-L-glutamate + Coenzyme A + H+ in the cytosol. N-acetylglutamate synthase (EC 2.3.1.1), encoded by SEED_fig_6666666_304743_peg_2196.
- N-Acetyl-L-glutamate + ATP → N-Acetyl-L-glutamyl 5-phosphate + ADP in the cytosol. Acetylglutamate kinase (EC 2.7.2.8), encoded by SEED_fig_6666666_304743_peg_4319.
- N-Acetyl-L-glutamate 5-semialdehyde + Nicotinamide adenine dinucleotide phosphate + Phosphate ⇌ N-Acetyl-L-glutamyl 5-phosphate + H+ + Nicotinamide adenine dinucleotide phosphate - reduced in the cytosol. N-acetyl-g-glutamyl-phosphate reductase (EC 1.2.1.38), encoded by SEED_fig_6666666_304743_peg_4318.
- N2-Acetyl-L-ornithine + 2-Oxoglutarate ⇌ N-Acetyl-L-glutamate 5-semialdehyde + L-Glutamate in the cytosol. Acetylornithine transaminase (EC 2.6.1.11), encoded by SEED_fig_6666666_304743_peg_4343 or SEED_fig_6666666_304743_peg_4544.
- N-Acetyl-L-glutamate 5-semialdehyde + H2O → Acetate + L-Glutamate 5-semialdehyde in the cytosol. N-acetylornithine deacetylase, encoded by SEED_fig_6666666_304743_peg_4317.
- L-Glutamate 5-semialdehyde → 1-Pyrroline-5-carboxylate + H+ + H2O in the cytosol. L-glutamate 5-semialdehyde dehydratase (spontaneous), spontaneous (no gene).
- 1-Pyrroline-5-carboxylate + 2 H2O + Nicotinamide adenine dinucleotide → L-Glutamate + H+ + Nicotinamide adenine dinucleotide - reduced in the cytosol. 1-pyrroline-5-carboxylate dehydrogenase (EC 1.5.1.12), encoded by SEED_fig_6666666_304743_peg_1731.
- ATP + L-Glutamate → ADP + L-Glutamate 5-phosphate in the cytosol. Glutamate 5-kinase (EC 2.7.2.11), encoded by SEED_fig_6666666_304743_peg_2949.
- L-Glutamate 5-phosphate + H+ + Nicotinamide adenine dinucleotide phosphate - reduced → L-Glutamate 5-semialdehyde + Nicotinamide adenine dinucleotide phosphate + Phosphate in the cytosol. Glutamate-5-semialdehyde dehydrogenase (EC 1.2.1.41), encoded by SEED_fig_6666666_304743_peg_2948.
- L-Glutamate + 2-keto-4-methylthiobutyrate → 2-Oxoglutarate + L-Methionine in the cytosol. 2-keto-4-methylthiobutyrate transamination (EC 2.6.1.5, 2.6.1.57), encoded by SEED_fig_6666666_304743_peg_1003.
- 4-Aminobutanoate + 2-Oxoglutarate → L-Glutamate + Succinic semialdehyde in the cytosol. 4-aminobutyrate transaminase (EC 2.6.1.19), encoded by SEED_fig_6666666_304743_peg_4544.
- H2O + Nicotinamide adenine dinucleotide + Succinic semialdehyde → 2 H+ + Nicotinamide adenine dinucleotide - reduced + Succinate in the cytosol. Succinate-semialdehyde dehydrogenase (NAD) (EC 1.2.1.24), encoded by SEED_fig_6666666_304743_peg_1158 or SEED_fig_6666666_304743_peg_2445 or SEED_fig_6666666_304743_peg_2600.
- H2O + Nicotinamide adenine dinucleotide phosphate + Succinic semialdehyde → 2 H+ + Nicotinamide adenine dinucleotide phosphate - reduced + Succinate in the cytosol. Succinate-semialdehyde dehydrogenase (NADP) (EC 1.2.1.79), encoded by SEED_fig_6666666_304743_peg_1158 or SEED_fig_6666666_304743_peg_2600.
- 2-Oxoglutarate + Ornithine → L-Glutamate + L-Glutamate 5-semialdehyde in the cytosol. Ornithine transaminase (EC 2.6.1.13), encoded by SEED_fig_6666666_304743_peg_4544.
- 2-Oxoglutarate + N2-Succinyl-L-ornithine → L-Glutamate + N2-Succinyl-L-glutamate 5-semialdehyde in the cytosol. Succinylornithine transaminase (EC 2.6.1.81), encoded by SEED_fig_6666666_304743_peg_4343.
- H2O + Nicotinamide adenine dinucleotide + N2-Succinyl-L-glutamate 5-semialdehyde → 2 H+ + Nicotinamide adenine dinucleotide - reduced + N2-Succinyl-L-glutamate in the cytosol. Succinylglutamic semialdehyde dehydrogenase (EC 1.2.1.71), encoded by SEED_fig_6666666_304743_peg_4345.
- H2O + N2-Succinyl-L-glutamate → L-Glutamate + Succinate in the cytosol. Succinylglutamate desuccinylase (EC 3.5.1.96), encoded by SEED_fig_6666666_304743_peg_2022.
- 1-Pyrroline-5-carboxylate + 2 H+ + Nicotinamide adenine dinucleotide phosphate - reduced → Nicotinamide adenine dinucleotide phosphate + L-Proline in the cytosol. Pyrroline-5-carboxylate reductase (EC 1.5.1.2), encoded by SEED_fig_6666666_304743_peg_3693.
- Flavin adenine dinucleotide oxidized + L-Proline → 1-Pyrroline-5-carboxylate + Flavin adenine dinucleotide reduced + H+ in the cytosol. Proline dehydrogenase (EC 1.5.99.8), encoded by SEED_fig_6666666_304743_peg_1731.
- S-Adenosylmethioninamine + Putrescine → 5-Methylthioadenosine + H+ + Spermidine in the cytosol. Spermidine synthase (EC 2.5.1.16), no gene assigned.
- 5-Methylthioadenosine + H2O → 5-Methylthio-D-ribose + Adenine in the cytosol. Methylthioadenosine nucleosidase (EC 3.2.2.9), encoded by SEED_fig_6666666_304743_peg_1227.
- 5-Methylthio-D-ribose + ATP → ADP + H+ + 5-Methylthio-5-deoxy-D-ribose 1-phosphate in the cytosol. 5-methylthioribose kinase (EC 2.7.1.100), no gene assigned.
- 5-Methylthio-5-deoxy-D-ribose 1-phosphate ⇌ 5-Methylthio-5-deoxy-D-ribulose 1-phosphate in the cytosol. 5-methylthioribose-1-phosphate isomerase (EC 5.3.1.23), no gene assigned.
- 5-Methylthio-5-deoxy-D-ribulose 1-phosphate → H2O + 2,3-diketo-5-methylthio-1-phosphopentane in the cytosol. 5-Methylthio-5-deoxy-D-ribulose 1-phosphate dehydratase (EC 4.2.1.109), no gene assigned.
- 3 H2O + 2 Nicotinamide adenine dinucleotide + 2,3-diketo-5-methylthio-1-phosphopentane → Formate + 4 H+ + 2 Nicotinamide adenine dinucleotide - reduced + Phosphate + 2-keto-4-methylthiobutyrate in the cytosol. 2,3-diketo-5-methylthio-1-phosphopentane degradation reaction, no gene assigned.
- L-Arginine + Succinyl-CoA → Coenzyme A + H+ + N2-Succinyl-L-arginine in the cytosol. Arginine succinyltransferase (EC 2.3.1.109), encoded by SEED_fig_6666666_304743_peg_4344.
- 2 H+ + 2 H2O + N2-Succinyl-L-arginine → CO2 + 2 Ammonium + N2-Succinyl-L-ornithine in the cytosol. Succinylarginine dihydrolase (EC 3.5.3.23), no gene assigned.
- S-Adenosyl-L-methionine + H+ → S-Adenosylmethioninamine + CO2 in the cytosol. Adenosylmethionine decarboxylase (EC 4.1.1.50), no gene assigned.
- H2O + L-Prolinylglycine → Glycine + L-Proline in the cytosol. Aminopeptidase (pro-gly), encoded by SEED_fig_6666666_304743_peg_126 or SEED_fig_6666666_304743_peg_2954 or SEED_fig_6666666_304743_peg_3243 or SEED_fig_6666666_304743_peg_4189.
- L-Arginine + H+ → Agmatine + CO2 in the periplasm. Arginine decarboxylase (EC 4.1.1.19), encoded by SEED_fig_6666666_304743_peg_2178.
- 2 ATP + L-Glutamine + H2O + Bicarbonate → 2 ADP + Carbamoyl phosphate + L-Glutamate + 2 H+ + Phosphate in the cytosol. Carbamoyl-phosphate synthase (glutamine-hydrolysing) (EC 6.3.5.5), encoded by SEED_fig_6666666_304743_peg_2721 or SEED_fig_6666666_304743_peg_4009 or SEED_fig_6666666_304743_peg_4010 or (SEED_fig_6666666_304743_peg_4009 and SEED_fig_6666666_304743_peg_4010).

Genes: SEED_fig_6666666_304743_peg_4544, SEED_fig_6666666_304743_peg_4319, SEED_fig_6666666_304743_peg_2196, SEED_fig_6666666_304743_peg_4317, SEED_fig_6666666_304743_peg_4343, SEED_fig_6666666_304743_peg_2179, SEED_fig_6666666_304743_peg_4318, SEED_fig_6666666_304743_peg_126, SEED_fig_6666666_304743_peg_2954, SEED_fig_6666666_304743_peg_3243, SEED_fig_6666666_304743_peg_4189, SEED_fig_6666666_304743_peg_2178, SEED_fig_6666666_304743_peg_4321, SEED_fig_6666666_304743_peg_4320, SEED_fig_6666666_304743_peg_4344, SEED_fig_6666666_304743_peg_2721, SEED_fig_6666666_304743_peg_4009, SEED_fig_6666666_304743_peg_4010, SEED_fig_6666666_304743_peg_2948, SEED_fig_6666666_304743_peg_2949, SEED_fig_6666666_304743_peg_1227, SEED_fig_6666666_304743_peg_3173, SEED_fig_6666666_304743_peg_4199, SEED_fig_6666666_304743_peg_4280, SEED_fig_6666666_304743_peg_1731, SEED_fig_6666666_304743_peg_3693, SEED_fig_6666666_304743_peg_2022, SEED_fig_6666666_304743_peg_4345, SEED_fig_6666666_304743_peg_1158, SEED_fig_6666666_304743_peg_2445, SEED_fig_6666666_304743_peg_2600, SEED_fig_6666666_304743_peg_1003